One subsystem of 1138383.25 (emmamglass/ProbioticsAndWomensHealth), a genome-scale metabolic model of Mycobacterium paraintracellulare: 4 reactions and 7 genes.
The model file names no subsystems; reactions are grouped by the subsystem or pathway that their identifiers have in BiGG, VMH, KEGG or MetaCyc, so a group may be only a fragment of its pathway.
The model names genes by KEGG entries, such as msp:Mspyr1_01440. These are probably homologs, not this organism's own genes.

1. R09227, EC 1.14.12.-
   Phthalate + NADH + O2 + H+ -> Phthalate 3,4-cis-dihydrodiol + NAD  (cytosol)
   Genes: msp:Mspyr1_01440 or mmin:MMIN_04040 or msp:Mspyr1_01400

2. Phthalate,NADH:oxygen oxidoreductase (4,5-hydroxylating), EC 1.14.12.7
   Phthalate + NADH + O2 + H+ -> Phthalate-4,5-cis-dihydrodiol + NAD  (cytosol)
   Genes: buo:BRPE64_DCDS07120 or ceh:CEW89_13890

3. rxn07608, EC 1.13.-.-
   2,3-Dihydroxy-2'-carboxybiphenyl + O2 -> 2-Hydroxy-6-oxo-6-(2-carboxyphenyl)-hexa-2,4-dienoate + H+  (cytosol)
   Genes: ag:BAC75997

4. 3,4-Dihydroxyphthalate Carboxy-Lyase (3,4-Dihydroxybenzoate-Forming), EC 4.1.1.69
   3,4-Dihydroxyphthalate + H+ -> CO2 + Protocatechuate  (cytosol)
   Genes: mrh:MycrhN_3200

Genes: msp:Mspyr1_01440, mmin:MMIN_04040, msp:Mspyr1_01400, buo:BRPE64_DCDS07120, ceh:CEW89_13890, ag:BAC75997, mrh:MycrhN_3200

Subsystem: Polycyclic aromatic hydrocarbon degradation